2-oxoglutarate decarboxylation to succinyl-CoA in Ectocarpus
Subsystem of 16bestgem Ectocarpus sp7, a genome-scale metabolic model of Ectocarpus. It holds 3 reactions and 10 genes.

1. 2-ketoglutarate dehydrogenase (2OXOGLUTDECARB-RXN)
   2-oxoglutarate + a [2-oxoglutarate dehydrogenase E2 protein] N6-lipoyl-L-lysine + H+ => a [2-oxoglutarate dehydrogenase E2 protein] N6-S-succinyldihydrolipoyl-L-lysine + CO2  (cytosol)
   Genes: (Ec_27_004160_1) or (Ec_21_002310_1) or (Ec_11_003830_1) or (Ec_10_000960_1)

2. dihydrolipoamide S-succinyltransferase (RXN0-1147)
   coenzyme A + a [2-oxoglutarate dehydrogenase E2 protein] N6-S-succinyldihydrolipoyl-L-lysine => succinyl-CoA + a [2-oxoglutarate dehydrogenase E2 protein] N6-dihydrolipoyl-L-lysine  (cytosol)
   Genes: (Ec_07_007300_1) or (Ec_10_000960_1)

3. RXN-7716
   a [2-oxoglutarate dehydrogenase E2 protein] N6-dihydrolipoyl-L-lysine + NAD+ => a [2-oxoglutarate dehydrogenase E2 protein] N6-lipoyl-L-lysine + NADH + H+  (cytosol)
   Genes: (Ec_25_000020_1) or (Ec_27_004160_1) or (Ec_12_001840_3 and Ec_12_001840_2 and Ec_12_001840_1) or (Ec_25_002380_1)

Genes: Ec_27_004160_1, Ec_21_002310_1, Ec_11_003830_1, Ec_10_000960_1, Ec_25_000020_1, Ec_12_001840_3, Ec_12_001840_2, Ec_12_001840_1, Ec_25_002380_1, Ec_07_007300_1